Carbon fixation in photosynthetic organisms in an organism or community that the file does not name
Subsystem of unknown_taxon_SEED_model (freiburgermsu/CommScores), a genome-scale metabolic model of an organism or community that the file does not name. It holds 3 reactions and 5 genes.
The model file names no subsystems; reactions are grouped by the subsystem or pathway that their identifiers have in BiGG, VMH, KEGG or MetaCyc, so a group may be only a fragment of its pathway.

reaction | equation | compartment | EC | gene rule | PMID
rxn01334_c0: Sedoheptulose 1,7-bisphosphate D-glyceraldehyde-3-phosphate-lyase | Sedoheptulose 1,7-bisphosphate <=> Glycerone-phosphate + D-Erythrose4-phosphate | cytosol | 4.1.2.-, 4.1.2.13 | PAr_S19_assembly.RAST.CDS.1605 or PAr_S19_assembly.RAST.CDS.1605_mRNA | -
rxn00548_c0: D fructose 6 phosphate D erythrose 4 phosphate lyase adding phosphate acetyl phosphate forming | Phosphate + D-fructose-6-phosphate <=> H2O + Acetylphosphate + D-Erythrose4-phosphate | cytosol | 4.1.2.22 | PAr_S19_assembly.RAST.CDS.6390 | -
rxn00785_c0: D Fructose 6 phosphate D glyceraldehyde 3 phosphate glycolaldehyde transferase | D-fructose-6-phosphate + Glyceraldehyde3-phosphate <=> D-Xylulose5-phosphate + D-Erythrose4-phosphate | cytosol | 2.2.1.1 | PAr_S19_assembly.RAST.CDS.1600 or PAr_S19_assembly.RAST.CDS.1600_mRNA | -

Genes: PAr_S19_assembly.RAST.CDS.1605, PAr_S19_assembly.RAST.CDS.1605_mRNA, PAr_S19_assembly.RAST.CDS.6390, PAr_S19_assembly.RAST.CDS.1600, PAr_S19_assembly.RAST.CDS.1600_mRNA